Flagellar assembly - Alcanivorax sp. NBRC 101098
KEGG pathway aln02040
Organism: Alcanivorax sp. NBRC 101098 (Prokaryotes > Bacteria > other Gammaproteobacteria > Alcanivorax)
The steps and any description are KEGG's general ones. This genome's genes are matched to them by orthology.
Class: Cellular Processes > Cell motility

[Genes]
AS19_21280: RNA polymerase sigma factor RpoD [K03086]
AS19_05690: RNA polymerase sigma-54 factor [K03092]
